Cofactor and Prosthetic Group Biosynthesis in an organism or community that the file does not name
Subsystem of NL_bin_26_pep (JianfengLiu1/Biohydrogen_GEMs_iMeta), a genome-scale metabolic model of an organism or community that the file does not name. It holds 59 reactions and 37 genes.
The model file names no subsystems; reactions are grouped by the subsystem or pathway that their identifiers have in BiGG, VMH, KEGG or MetaCyc, so a group may be only a fragment of its pathway.

- D-Ribulose 5-phosphate => 3,4-dihydroxy-2-butanone 4-phosphate + Formate in the cytosol. 3,4-Dihydroxy-2-butanone-4-phosphate synthase (EC 4.1.99.12), encoded by NL_bin_26_GM001780. KEGG R07281; MetaNetX MNXR97178.
- 4-(1-D-Ribitylamino)-5-aminouracil + 3,4-dihydroxy-2-butanone 4-phosphate => 6,7-Dimethyl-8-(1-D-ribityl)lumazine + 2 H2O + Phosphate in the cytosol. Riboflavin synthase (EC 2.5.1.78, 2.5.1.9), encoded by NL_bin_26_GM000428. KEGG R04457; MetaNetX MNXR97501.
- 2 6,7-Dimethyl-8-(1-D-ribityl)lumazine => 4-(1-D-Ribitylamino)-5-aminouracil + Riboflavin C17H20N4O6 in the cytosol. Riboflavin synthase (EC 2.5.1.9), encoded by NL_bin_26_GM000428. Rhea 20772, 20773; KEGG R00066; MetaNetX MNXR103430.
- ATP + Riboflavin C17H20N4O6 => ADP + FMN C17H19N4O9P + H+ in the cytosol. Riboflavin kinase (EC 2.7.1.26), encoded by NL_bin_26_GM000967. Rhea 14357, 14358; KEGG R00549; MetaNetX MNXR103429.
- ATP + FMN C17H19N4O9P + H+ => FAD + Diphosphate in the cytosol. FMN adenylyltransferase (EC 2.7.7.2), encoded by NL_bin_26_GM000967. Rhea 17237, 17238; KEGG R00161; MetaNetX MNXR95501.
- Dihydroneopterin <=> 6-hydroxymethyl dihydropterin + Glycolaldehyde in the cytosol. Dihydroneopterin aldolase reversible (EC 4.1.2.25), encoded by NL_bin_26_GM000004 or NL_bin_26_GM001478. Rhea 10540, 10541; KEGG R03504; MetaNetX MNXR125603.
- 4-Aminobenzoate + 6-hydroxymethyl-dihydropterin pyrophosphate => Dihydropteroate + Diphosphate in the cytosol. Dihydropteroate synthase (EC 2.5.1.15), no gene assigned. Rhea 19949, 19950; KEGG R03067; MetaNetX MNXR140085.
- ATP + Dihydropteroate + L-Glutamate => ADP + 7,8-Dihydrofolate + H+ + Phosphate in the cytosol. Dihydrofolate synthase (EC 6.3.2.12, 6.3.2.17), encoded by NL_bin_26_GM001690. Rhea 23584, 23585; KEGG R02237; MetaNetX MNXR140043.
- 7,8-Dihydrofolate + H+ + NADPH <=> NADP+ + 5,6,7,8-Tetrahydrofolate in the cytosol. Dihydrofolate reductase (EC 1.5.1.3), encoded by NL_bin_26_GM001341. Rhea 15009, 15010; KEGG R00939; MetaNetX MNXR97401.
- D-Erythrose 4-phosphate + H2O + NAD+ <=> 4-Phospho-D-erythronate + 2 H+ + NADH in the cytosol. Erythrose 4-phosphate dehydrogenase (EC 1.2.1.72), encoded by NL_bin_26_GM000888. Rhea 12056, 12057; KEGG R01825; MetaNetX MNXR97842.
- 4-Phospho-D-erythronate + NAD+ <=> H+ + NADH + 2-Oxo-3-hydroxy-4-phosphobutanoate in the cytosol. Erythronate 4-phosphate (4per) dehydrogenase (EC 1.1.1.290), encoded by NL_bin_26_GM000213. Rhea 18829, 18830; KEGG R04210; MetaNetX MNXR102495.
- L-Glutamate + 2-Oxo-3-hydroxy-4-phosphobutanoate <=> 2-Oxoglutarate + O-Phospho-4-hydroxy-L-threonine in the cytosol. O-Phospho-4-hydroxy-L-threonine:2-oxoglutarate aminotransferase (EC 2.6.1.52), no gene assigned. Rhea 16573, 16574; KEGG R05085; MetaNetX MNXR102169.
- 1-deoxy-D-xylulose 5-phosphate + NAD+ + O-Phospho-4-hydroxy-L-threonine => CO2 + 2 H2O + H+ + NADH + Pyridoxine 5'-phosphate + Phosphate in the cytosol. Pyridoxine 5'-phosphate synthase, encoded by NL_bin_26_GM000912 or (NL_bin_26_GM000912 and NL_bin_26_GM001391). MetaNetX MNXR102439.
- NAD+ + Pyridoxine 5'-phosphate => H+ + NADH + Pyridoxal 5'-phosphate in the cytosol. Pyridoxine 5'-phosphate oxidase (anaerboic, no gene assigned. MetaNetX MNXR102437.
- D-Alanine + Pyridoxal 5'-phosphate => Pyridoxamine 5'-phosphate + Pyruvate in the cytosol. D-alanine transaminase, encoded by NL_bin_26_GM000950. Rhea 28562, 28563; KEGG R01147; MetaNetX MNXR95697.
- H2O + O2 + Pyridoxamine 5'-phosphate => Hydrogen peroxide + Ammonium + Pyridoxal 5'-phosphate in the cytosol. Pyridoxamine 5'-phosphate oxidase (EC 1.4.3.5), no gene assigned. Rhea 15817, 15818; KEGG R00277; MetaNetX MNXR103355.
- L-Alanine + Pyridoxal 5'-phosphate => Pyridoxamine 5'-phosphate + Pyruvate in the cytosol. Alanine transaminase, encoded by NL_bin_26_GM000950. Rhea 30023, 30024; MetaNetX MNXR95699.
- Glyceraldehyde 3-phosphate + H+ + Pyruvate => CO2 + 1-deoxy-D-xylulose 5-phosphate in the cytosol. 1-deoxy-D-xylulose 5-phosphate synthase (EC 2.2.1.7), no gene assigned. Rhea 12605, 12606; KEGG R05636; MetaNetX MNXR97831.
- 1-deoxy-D-xylulose 5-phosphate + H+ + NADPH => 2-C-methyl-D-erythritol 4-phosphate + NADP+ in the cytosol. 1-deoxy-D-xylulose reductoisomerase (EC 1.1.1.267), no gene assigned. Rhea 13717, 13718; KEGG R05688; MetaNetX MNXR97830.
- 2-C-methyl-D-erythritol 4-phosphate + CTP + H+ => 4-(cytidine 5'-diphospho)-2-C-methyl-D-erythritol + Diphosphate in the cytosol. 2-C-methyl-D-erythritol 4-phosphate cytidylyltransferase (EC 2.7.7.60), encoded by NL_bin_26_GM001819. Rhea 13429, 13430; KEGG R05633; MetaNetX MNXR96807.
- ATP + GDP => AMP + H+ + Guanosine 3',5'-bis(diphosphate) in the cytosol. GDP diphosphokinase (EC 2.7.6.5), encoded by NL_bin_26_GM001792. Rhea 28098, 28099; MetaNetX MNXR100088.
- H2O + Guanosine 3',5'-bis(diphosphate) => GDP + Diphosphate in the cytosol. Guanosine-3',5'-bis(diphosphate) 3'-diphosphatase (EC 3.1.7.2), encoded by NL_bin_26_GM001792. Rhea 14253, 14254; KEGG R00336; MetaNetX MNXR103109.
- L-Glutamyl-tRNA(Glu) + H+ + NADPH => L-Glutamate 1-semialdehyde + NADP+ + TRNA (Glu) in the cytosol. Glutamyl-tRNA reductase (EC 1.2.1.70), encoded by NL_bin_26_GM001129. KEGG R04109; MetaNetX MNXR100294.
- L-Glutamate 1-semialdehyde <=> 5-Amino-4-oxopentanoate in the cytosol. Glutamate-1-semialdehyde aminotransferase (EC 5.4.3.8), encoded by NL_bin_26_GM001521. Rhea 14265, 14266; KEGG R02272; MetaNetX MNXR99850.
- 2 5-Amino-4-oxopentanoate => 2 H2O + H+ + Porphobilinogen in the cytosol. Porphobilinogen synthase (EC 4.2.1.24), encoded by NL_bin_26_GM000200. Rhea 24064, 24065; KEGG R00036; MetaNetX MNXR103095.
- H2O + 4 Porphobilinogen => Hydroxymethylbilane + 4 Ammonium in the cytosol. Hydroxymethylbilane synthase (EC 2.5.1.61, 4.3.1.8), encoded by NL_bin_26_GM001128. Rhea 13185, 13186; KEGG R00084; MetaNetX MNXR100658.
- Hydroxymethylbilane => H2O + Uroporphyrinogen III in the cytosol. Uroporphyrinogen-III synthase (EC 4.2.1.75), no gene assigned. Rhea 18965, 18966; KEGG R03165; MetaNetX MNXR105139.
- 4 H+ + Uroporphyrinogen III => 4 CO2 + Coproporphyrinogen III in the cytosol. Uroporphyrinogen decarboxylase (uroporphyrinogen III) (EC 4.1.1.37), no gene assigned. Rhea 19865, 19866; KEGG R03197; MetaNetX MNXR105140.
- 2 S-Adenosyl-L-methionine + Coproporphyrinogen III => 2 CO2 + 2 5'-Deoxyadenosine + 2 L-Methionine + Protoporphyrinogen IX in the cytosol. Oxygen Independent coproporphyrinogen-III oxidase (EC 1.3.98.3, 1.3.99.22), encoded by NL_bin_26_GM000548. Rhea 15425, 15426; KEGG R06895; MetaNetX MNXR96881.
- 5'-Deoxyadenosine + H2O => 5'-deoxyribose + Adenine in the cytosol. 5'-deoxyadenosine nuclosidase, no gene assigned. Rhea 29859, 29860; MetaNetX MNXR95069.
- 1.5 O2 + Protoporphyrinogen IX => 3 H2O + Protoporphyrin in the cytosol. Protoporphyrinogen oxidase (aerobic) (EC 1.3.3.4), encoded by NL_bin_26_GM000630. MetaNetX MNXR103128.
- Fe2+ + Protoporphyrin => 2 H+ + Protoheme in the cytosol. Ferrochelatase (EC 4.99.1.1), encoded by NL_bin_26_GM000549. Rhea 22584, 22585; KEGG R00310; MetaNetX MNXR99471.
- Farnesyl diphosphate + H2O + Protoheme => Heme O C49H56FeN4O5 + Diphosphate in the cytosol. Heme O synthase (EC 2.5.1.-), encoded by NL_bin_26_GM001012. Rhea 28070, 28071; KEGG R07411; MetaNetX MNXR100596.
- GTP + H2O => 2-Amino-4-hydroxy-6-(erythro-1,2,3-trihydroxypropyl)dihydropteridine triphosphate + Formate + H+ in the cytosol. GTP cyclohydrolase I (EC 3.5.4.16), encoded by NL_bin_26_GM000167 or NL_bin_26_GM000280. Rhea 17473, 17474; KEGG R00424; MetaNetX MNXR100453.
- GTP + 3 H2O => 2,5-Diamino-6-(ribosylamino)-4-(3H)-pyrimidinone 5'-phosphate + Formate + 2 H+ + Diphosphate in the cytosol. GTP cyclohydrolase II (25drapp) (EC 3.5.4.25), encoded by NL_bin_26_GM001780. Rhea 23704, 23705; KEGG R00425; MetaNetX MNXR100455.
- 2,5-Diamino-6-(ribosylamino)-4-(3H)-pyrimidinone 5'-phosphate + H2O + H+ => 5-Amino-6-(5'-phosphoribosylamino)uracil + Ammonium in the cytosol. Diaminohydroxyphosphoribosylaminopryrimidine deaminase (25drapp) (EC 3.5.4.26), encoded by NL_bin_26_GM000156. Rhea 21868, 21869; KEGG R03459; MetaNetX MNXR97435.
- 5-Amino-6-(5'-phosphoribosylamino)uracil + H+ + NADPH => 5-Amino-6-(5'-phosphoribitylamino)uracil + NADP+ in the cytosol. 5-amino-6-(5-phosphoribosylamino)uracil reductase (EC 1.1.1.193), encoded by NL_bin_26_GM000156. Rhea 17845, 17846; KEGG R03458; MetaNetX MNXR95898.
- 5-Amino-6-(5'-phosphoribitylamino)uracil + H2O => 4-(1-D-Ribitylamino)-5-aminouracil + Phosphate in the cytosol. Pyrimidine phosphatase (EC 3.1.3.-, 3.1.3.104), no gene assigned. Rhea 25197, 25198; KEGG R07280; MetaNetX MNXR96145.
- ATP + GTP => AMP + Guanosine 3'-diphosphate 5'-triphosphate + H+ in the cytosol. GTP diphosphokinase (EC 2.7.6.5), encoded by NL_bin_26_GM001792. Rhea 22088, 22089; KEGG R00429; MetaNetX MNXR100457.
- Guanosine 3'-diphosphate 5'-triphosphate + H2O => GTP + Diphosphate in the cytosol. Guanosine 3'-diphosphate 5'-triphosphate 3'-diphosphatase (EC 3.1.7.2), no gene assigned. Rhea 33055, 33056; MetaNetX MNXR100094.
- Chorismate <=> Isochorismate in the cytosol. Isochorismate synthase (EC 5.4.4.2), no gene assigned. Rhea 18985, 18986; KEGG R01717; MetaNetX MNXR100784.
- 2-phospho-4-(cytidine 5'-diphospho)-2-C-methyl-D-erythritol => 2-C-methyl-D-erythritol 2,4-cyclodiphosphate + CMP in the cytosol. 2-C-methyl-D-erythritol 2,4-cyclodiphosphate synthase (EC 4.6.1.12), encoded by NL_bin_26_GM000738. Rhea 23864, 23865; KEGG R05637; MetaNetX MNXR101424.
- 2-C-methyl-D-erythritol 2,4-cyclodiphosphate + NADH => 1-hydroxy-2-methyl-2-(E)-butenyl 4-diphosphate + H2O + NAD+ in the cytosol. 2C-methyl-D-erythritol 2,4 cyclodiphosphate dehydratase, encoded by NL_bin_26_GM000439. MetaNetX MNXR101448.
- 1-hydroxy-2-methyl-2-(E)-butenyl 4-diphosphate + H+ + NADH => Dimethylallyl diphosphate + H2O + NAD+ in the cytosol. 1-hydroxy-2-methyl-2-(E)-butenyl 4-diphosphate reductase (dmpp) (EC 1.17.1.2), encoded by NL_bin_26_GM000447. MetaNetX MNXR97524.
- Dimethylallyl diphosphate + Isopentenyl diphosphate => Geranyl diphosphate + Diphosphate in the cytosol. Dimethylallyltranstransferase (EC 2.5.1.1), encoded by NL_bin_26_GM001401 or NL_bin_26_GM001755. Rhea 22408, 22409; KEGG R01658; MetaNetX MNXR97512.
- Geranyl diphosphate + Isopentenyl diphosphate => Farnesyl diphosphate + Diphosphate in the cytosol. Geranyltranstransferase (EC 2.5.1.10), encoded by NL_bin_26_GM001401 or NL_bin_26_GM001755. Rhea 19361, 19362; KEGG R02003; MetaNetX MNXR99634.
- Farnesyl diphosphate + 5 Isopentenyl diphosphate => All-trans-Octaprenyl diphosphate + 5 Diphosphate in the cytosol. Octaprenyl pyrophosphate synthase (EC 2.5.1.90), encoded by NL_bin_26_GM001755. Rhea 27798, 27799; KEGG R09248; MetaNetX MNXR102153.
- 1,4-Dihydroxy-2-naphthoate + H+ + All-trans-Octaprenyl diphosphate => 2-Demethylmenaquinol 8 + CO2 + Diphosphate in the cytosol. 1,4-dihydroxy-2-naphthoate octaprenyltransferase (EC 2.5.1.74), encoded by NL_bin_26_GM001278. Rhea 30099, 30100; MetaNetX MNXR97408.
- Farnesyl diphosphate + 8 Isopentenyl diphosphate + H+ => 8 Diphosphate + Undecaprenyl diphosphate in the cytosol. Undecaprenyl diphosphate synthase (EC 2.5.1.31), encoded by NL_bin_26_GM001553. MetaNetX MNXR105043.
- 1-hydroxy-2-methyl-2-(E)-butenyl 4-diphosphate + H+ + NADH => H2O + Isopentenyl diphosphate + NAD+ in the cytosol. 1-hydroxy-2-methyl-2-(E)-butenyl 4-diphosphate reductase (ipdp) (EC 1.17.1.2), encoded by NL_bin_26_GM000447. MetaNetX MNXR100874.
- 3-Methyl-2-oxobutanoate + H2O + 5,10-Methylenetetrahydrofolate => 2-Dehydropantoate + 5,6,7,8-Tetrahydrofolate in the cytosol. 3-methyl-2-oxobutanoate hydroxymethyltransferase (EC 2.1.2.11), encoded by NL_bin_26_GM000723. Rhea 11824, 11825; KEGG R01226; MetaNetX MNXR101702.
- H2O + NAD+ => AMP + 2 H+ + NMN in the cytosol. NAD diphosphatase (EC 3.6.1.22, 3.6.1.9), encoded by NL_bin_26_GM001404. Rhea 11800, 11801; KEGG R00103; MetaNetX MNXR101861.
- ATP + NAD+ => ADP + H+ + NADP+ in the cytosol. NAD kinase (EC 2.7.1.23), encoded by NL_bin_26_GM000524. Rhea 18629, 18630; KEGG R00104; MetaNetX MNXR101882.
- ATP + Deamino-NAD+ + Ammonium => AMP + H+ + NAD+ + Diphosphate in the cytosol. NAD synthase (nh3) (EC 6.3.1.5, 6.3.5.1), encoded by NL_bin_26_GM001773. Rhea 21188, 21189; KEGG R00189; MetaNetX MNXR101897.
- ATP + H+ + Pantetheine 4'-phosphate => Dephospho-CoA + Diphosphate in the cytosol. Pantetheine-phosphate adenylyltransferase (EC 2.7.7.3), encoded by NL_bin_26_GM000079. Rhea 19801, 19802; KEGG R03035; MetaNetX MNXR95892.
- Dihydroxyacetone phosphate + Iminoaspartate => 2 H2O + Phosphate + Quinolinate in the cytosol. Quinolinate synthase (EC 2.5.1.72), no gene assigned. Rhea 25888, 25889; KEGG R04292; MetaNetX MNXR103400.
- 2 H+ + 5-Phospho-alpha-D-ribose 1-diphosphate + Quinolinate => CO2 + Nicotinate D-ribonucleotide + Diphosphate in the cytosol. Nicotinate-nucleotide diphosphorylase (carboxylating) (EC 2.4.2.19), no gene assigned. Rhea 12733, 12734; KEGG R03348; MetaNetX MNXR101980.
- ATP + N Ribosylnicotinamide => ADP + H+ + NMN in the cytosol. Ribosylnicotinamide kinase (EC 2.7.1.22), no gene assigned. Rhea 14017, 14018; KEGG R02324; MetaNetX MNXR104069.
- 2-Succinyl-6-hydroxy-2,4-cyclohexadiene-1-carboxylate => H2O + O-Succinylbenzoate in the cytosol. O-succinylbenzoate-CoA synthase (EC 4.2.1.113), no gene assigned. Rhea 10196, 10197; KEGG R04031; MetaNetX MNXR108605.